Pathway: Terpenoid backbone biosynthesis - Mycobacteroides abscessus subsp. bolletii 50594
KEGG pathway mabb00900
Organism: Mycobacteroides abscessus subsp. bolletii 50594 (Prokaryotes > Bacteria > Actinomycetota > Mycobacteroides)
Derived from the reference map by orthology, which does not show that the pathway is active here.
Class: Metabolism > Metabolism of terpenoids and polyketides

Terpenoids, also known as isoprenoids, are a large class of natural products consisting of isoprene (C5) units. There are two biosynthetic pathways, the mevalonate pathway and the non-mevalonate pathway or the MEP/DOXP pathway, for the terpenoid building blocks: isopentenyl diphosphate (IPP) and dimethylallyl diphosphate (DMAPP). The action of prenyltransferases then generates higher-order building blocks: geranyl diphosphate (GPP), farsenyl diphosphate (FPP), and geranylgeranyl diphosphate (GGPP), which are the precursors of monoterpenoids (C10), sesquiterpenoids (C15), and diterpenoids (C20), respectively. Condensation of these building blocks gives rise to the precursors of sterols (C30) and carotenoids (C40). The MEP/DOXP pathway is absent in higher animals and fungi, but in green plants the MEP/DOXP and mevalonate pathways co-exist in separate cellular compartments. The MEP/DOXP pathway, operating in the plastids, is responsible for the formation of essential oil monoterpenes and linalyl acetate, some sesquiterpenes, diterpenes, and carotenoids and phytol. The mevalonate pathway, operating in the cytosol, gives rise to triterpenes, sterols, and most sesquiterpenes.

C5 isoprenoid biosynthesis, non-mevalonate pathway (module M00096, complete in this genome):
1. D-Glyceraldehyde 3-phosphate + Pyruvate <=> 1-Deoxy-D-xylulose 5-phosphate. Pyruvate + D-Glyceraldehyde 3-phosphate <=> 1-Deoxy-D-xylulose 5-phosphate + CO2 (R05636, EC 2.2.1.7). Catalysed by 1-deoxy-D-xylulose-5-phosphate synthase: MASS_2925.
2. 1-Deoxy-D-xylulose 5-phosphate => 2-C-Methyl-D-erythritol 4-phosphate. 2-C-Methyl-D-erythritol 4-phosphate + NADP+ <=> 1-Deoxy-D-xylulose 5-phosphate + NADPH + H+ (R05688, EC 1.1.1.267). Catalysed by 1-deoxy-D-xylulose-5-phosphate reductoisomerase: MASS_3115.
3. 2-C-Methyl-D-erythritol 4-phosphate => 4-(Cytidine 5'-diphospho)-2-C-methyl-D-erythritol. 2-C-Methyl-D-erythritol 4-phosphate + CTP <=> 4-(Cytidine 5'-diphospho)-2-C-methyl-D-erythritol + Diphosphate (R05633, EC 2.7.7.60). Catalysed by 2-C-methyl-D-erythritol 4-phosphate cytidylyltransferase: MASS_0538.
4. 4-(Cytidine 5'-diphospho)-2-C-methyl-D-erythritol => 2-Phospho-4-(cytidine 5'-diphospho)-2-C-methyl-D-erythritol. 4-(Cytidine 5'-diphospho)-2-C-methyl-D-erythritol + ATP <=> 2-Phospho-4-(cytidine 5'-diphospho)-2-C-methyl-D-erythritol + ADP (R05634, EC 2.7.1.148). Catalysed by 4-diphosphocytidyl-2-C-methyl-D-erythritol kinase: MASS_1135.
5. 2-Phospho-4-(cytidine 5'-diphospho)-2-C-methyl-D-erythritol => 2-C-Methyl-D-erythritol 2,4-cyclodiphosphate. 2-Phospho-4-(cytidine 5'-diphospho)-2-C-methyl-D-erythritol <=> 2-C-Methyl-D-erythritol 2,4-cyclodiphosphate + CMP (R05637, EC 4.6.1.12). Catalysed by 2-C-methyl-D-erythritol 2,4-cyclodiphosphate synthase: MASS_0539.
6. 2-C-Methyl-D-erythritol 2,4-cyclodiphosphate => 1-Hydroxy-2-methyl-2-butenyl 4-diphosphate. 2-C-Methyl-D-erythritol 2,4-cyclodiphosphate + 2 Reduced ferredoxin <=> 1-Hydroxy-2-methyl-2-butenyl 4-diphosphate + H2O + 2 Oxidized ferredoxin (R08689, EC 1.17.7.1). Catalysed by (E)-4-hydroxy-3-methylbut-2-enyl-diphosphate synthase: MASS_3113. Alternatively: 1-Hydroxy-2-methyl-2-butenyl 4-diphosphate + H2O + Oxidized flavodoxin <=> 2-C-Methyl-D-erythritol 2,4-cyclodiphosphate + Reduced flavodoxin (R10859, EC 1.17.7.3). Catalysed by (E)-4-hydroxy-3-methylbut-2-enyl-diphosphate synthase: MASS_3113.
7. 1-Hydroxy-2-methyl-2-butenyl 4-diphosphate => Isopentenyl diphosphate. 1-Hydroxy-2-methyl-2-butenyl 4-diphosphate + 2 Reduced ferredoxin + 2 H+ <=> Isopentenyl diphosphate + 2 Oxidized ferredoxin + H2O (R05884, EC 1.17.7.4). Catalysed by 4-hydroxy-3-methylbut-2-en-1-yl diphosphate reductase: ispH (MASS_1255).
8. Isopentenyl diphosphate <=> Dimethylallyl diphosphate (R01123, EC 5.3.3.2). Catalysed by isopentenyl-diphosphate Delta-isomerase: MASS_3185.

C10-C20 isoprenoid biosynthesis, bacteria (module M00364, complete in this genome):
1. Dimethylallyl diphosphate + Isopentenyl diphosphate => Geranyl diphosphate. Dimethylallyl diphosphate + Isopentenyl diphosphate <=> Diphosphate + Geranyl diphosphate (R01658, EC 2.5.1.1). Catalysed by geranylgeranyl diphosphate synthase, type I: MASS_1981.
2. Geranyl diphosphate + Isopentenyl diphosphate => trans,trans-Farnesyl diphosphate. Geranyl diphosphate + Isopentenyl diphosphate <=> Diphosphate + trans,trans-Farnesyl diphosphate (R02003, EC 2.5.1.10). Catalysed by geranylgeranyl diphosphate synthase, type I: MASS_1981.
3. trans,trans-Farnesyl diphosphate + Isopentenyl diphosphate => Geranylgeranyl diphosphate. trans,trans-Farnesyl diphosphate + Isopentenyl diphosphate <=> Diphosphate + Geranylgeranyl diphosphate (R02061, EC 2.5.1.29). Catalysed by geranylgeranyl diphosphate synthase, type I: MASS_1981.

Further reactions:
Acetyl-CoA <=> Acetoacetyl-CoA. 2 Acetyl-CoA <=> CoA + Acetoacetyl-CoA (R00238, EC 2.3.1.9). Catalysed by acetyl-CoA C-acetyltransferase: MASS_0847, MASS_0861, MASS_1190, MASS_1455, MASS_3838, MASS_4168, MASS_4479.
Geranyl diphosphate + Isopentenyl diphosphate => 2-cis,6-trans-Farnesyl diphosphate. Geranyl diphosphate + Isopentenyl diphosphate <=> 2-cis,6-trans-Farnesyl diphosphate + Diphosphate (R08528, EC 2.5.1.68). Catalysed by short-chain Z-isoprenyl diphosphate synthase: MASS_1207.
2-cis,6-trans-Farnesyl diphosphate => trans,octacis-Decaprenyl diphosphate. 2-cis,6-trans-Farnesyl diphosphate + 7 Isopentenyl diphosphate <=> trans,octacis-Decaprenyl diphosphate + 7 Diphosphate (R09244, EC 2.5.1.86). Catalysed by trans,polycis-decaprenyl diphosphate synthase: MASS_1769.
1-Hydroxy-2-methyl-2-butenyl 4-diphosphate => Dimethylallyl diphosphate. Dimethylallyl diphosphate + 2 Oxidized ferredoxin + H2O <=> 1-Hydroxy-2-methyl-2-butenyl 4-diphosphate + 2 Reduced ferredoxin + 2 H+ (R08210, EC 1.17.7.4). Catalysed by 4-hydroxy-3-methylbut-2-en-1-yl diphosphate reductase: ispH.

Modules complete in this genome:
C10-C20 isoprenoid biosynthesis, bacteria (M00364)
C10-C20 isoprenoid biosynthesis, archaea (M00365)
C5 isoprenoid biosynthesis, non-mevalonate pathway (M00096)
